Sulfur metabolism - Thermus thermophilus JL-18
KEGG pathway ttl00920
Organism: Thermus thermophilus JL-18 (Prokaryotes > Bacteria > Deinococcota > Thermus)
Projected from a reference pathway through KEGG orthologs, so not all of it need apply to this organism.
Class: Metabolism > Energy metabolism

[Assimilatory sulfate reduction, sulfate => H2S (module M00176, partly present)]
1. Sulfate <=> Adenylyl sulfate. ATP + Sulfate <=> Diphosphate + Adenylyl sulfate (R00529, EC 2.7.7.4). Catalysed by sulfate adenylyltransferase: TtJL18_1405.
2. Adenylyl sulfate => 3'-Phosphoadenylyl sulfate. Reaction R00509. No gene is listed for this step.
3. 3'-Phosphoadenylyl sulfate => Sulfite. Thioredoxin + 3'-Phosphoadenylyl sulfate <=> Thioredoxin disulfide + Sulfite + Adenosine 3',5'-bisphosphate (R02021, EC 1.8.4.8). Catalysed by phosphoadenosine phosphosulfate reductase: TtJL18_1402.
4. Sulfite <=> Hydrogen sulfide. Hydrogen sulfide + 6 Oxidized ferredoxin + 3 H2O <=> Sulfite + 6 Reduced ferredoxin + 6 H+ (R00859, EC 1.8.7.1). Catalysed by sulfite reductase (ferredoxin): TtJL18_1399.

[Further reactions]
O-Acetyl-L-serine + Hydrogen sulfide => L-Cysteine. O-Acetyl-L-serine + Hydrogen sulfide <=> L-Cysteine + Acetate (R00897, EC 2.5.1.47). Catalysed by cysteine synthase: TtJL18_0034.
Thiosulfate => Sulfate. Thiosulfate + 5 H2O + 8 Ferricytochrome c <=> 2 Sulfate + 8 Ferrocytochrome c + 10 H+ (R10151). Catalysed by L-cysteine S-thiosulfotransferase: TtJL18_0628, TtJL18_0632; L-cysteine S-thiosulfotransferase: TtJL18_0631, TtJL18_0629; S-sulfosulfanyl-L-cysteine sulfohydrolase: TtJL18_0630; sulfane dehydrogenase subunit SoxC: TtJL18_0636; sulfur-oxidizing protein SoxY: TtJL18_0626; sulfur-oxidizing protein SoxZ: TtJL18_0627; S-disulfanyl-L-cysteine oxidoreductase SoxD: TtJL18_0637.
3'-Phosphoadenylyl sulfate => Adenylyl sulfate. 3'-Phosphoadenylyl sulfate + H2O <=> Adenylyl sulfate + Orthophosphate (R00508, EC 3.1.3.7). Catalysed by bifunctional oligoribonuclease and PAP phosphatase NrnA: TtJL18_1821.
Sulfite => Sulfate. Sulfite + Oxygen + H2O <=> Sulfate + Hydrogen peroxide (R00533, EC 1.8.3.1). Catalysed by sulfite oxidase: TtJL18_0723.
Hydrogen sulfide => Polysulfide. n Hydrogen sulfide + n Quinone <=> Polysulfide + n Hydroquinone (R10152, EC 1.8.5.4). Catalysed by sulfide:quinone oxidoreductase: TtJL18_0285.
Thiosulfate => Sulfite. Thiosulfate + Cyanide ion <=> Sulfite + Thiocyanate (R01931, EC 2.8.1.1). Catalysed by thiosulfate/3-mercaptopyruvate sulfurtransferase: TtJL18_0423, TtJL18_1031.
L-Homoserine => O-Succinyl-L-homoserine. Succinyl-CoA + L-Homoserine <=> CoA + O-Succinyl-L-homoserine (R01777, EC 2.3.1.46). Catalysed by homoserine O-acetyltransferase/O-succinyltransferase: TtJL18_1292.

[Other genes on the map]
TtJL18_2105: ABC-type nitrate/sulfonate/bicarbonate transport system, periplasmic component [K15553]
TtJL18_1278: ABC-type nitrate/sulfonate/bicarbonate transport system, periplasmic component [K15553]
TtJL18_1280: ABC-type nitrate/sulfonate/bicarbonate transport system, permease component [K15554]
TtJL18_2106: ABC-type nitrate/sulfonate/bicarbonate transport system, permease component [K15554]
TtJL18_1279: ABC-type nitrate/sulfonate/bicarbonate transport system, ATPase component [K15555; EC 7.6.2.14]
TtJL18_2107: ABC-type nitrate/sulfonate/bicarbonate transport system, ATPase component [K15555; EC 7.6.2.14]

[Modules complete in this genome]
Sulfur oxidation, SOX system, thiosulfate => sulfate (M00595)
Sulfur reduction, sulfur => sulfide (M00986)
